One subsystem of RBC-GEM (akey7/blood-storage-in-silico), a genome-scale metabolic model of an organism or community that the file does not name: 12 reactions and 8 genes.

reaction | equation | compartment | EC | gene rule | PMID
S-adenosyl-L-methionine:6-mercaptopurine S-methyltransferase | S-Adenosyl-L-methionine + 6-mercaptopurine → S-Adenosyl-L-homocysteine + H+ + 6-methylmercaptopurine | cytosol | 2.1.1.67 | TPMT | -
6-Methyl-mercapatopurine phosphoribosyltransferase | 6-methylmercaptopurine + 5-Phospho-alpha-D-ribose 1-diphosphate → 6-methylthioinosine monophosphate + Diphosphate | cytosol | - | HPRT | -
6-Mercapatopurine phosphoribosyltransferase | 6-mercaptopurine + 5-Phospho-alpha-D-ribose 1-diphosphate → Diphosphate + 6-thioinosine monophosphate | cytosol | - | HPRT | -
6-thioinosine monophosphate dehydrogenase | H2O + Nicotinamide adenine dinucleotide + 6-thioinosine monophosphate → H+ + Nicotinamide adenine dinucleotide - reduced + 6-thioxanthosine 5'-monophosphate | cytosol | - | IMDH2 | -
6-thioguanosine monophosphate synthase | ATP + Ammonium + 6-thioxanthosine 5'-monophosphate → AMP + 2 H+ + Diphosphate + 6-thioguanosine monophosphate | cytosol | - | GUAA | -
S-adenosyl-L-methionine:6-thioguanosine-5-monophosphate S-methyltransferase | S-Adenosyl-L-methionine + 6-thioguanosine monophosphate → S-Adenosyl-L-homocysteine + H+ + 6-methylthioguanosine monophosphate | cytosol | - | TPMT | -
Guanylate kinase (6-thioguanosine monophosphate) | ATP + 6-thioguanosine monophosphate → ADP + 6-thioguanosine diphosphate | cytosol | - | KGUA | -
Nucleoside-diphosphate kinase (ATP:6TGDP) | ATP + 6-thioguanosine diphosphate → ADP + 6-thioguanosine triphosphate | cytosol | - | NDKA or (NDKA and NDKB) or NDKB | -
6-thioguanosine monophosphate synthase | ATP + L-Glutamine + H2O + 6-thioxanthosine 5'-monophosphate → AMP + L-Glutamate + 2 H+ + Diphosphate + 6-thioguanosine monophosphate | cytosol | - | GUAA | -
S-adenosyl-L-methionine:6-thioinosine-5-monophosphate S-methyltransferase | S-Adenosyl-L-methionine + 6-thioinosine monophosphate → S-Adenosyl-L-homocysteine + H+ + 6-methylthioinosine monophosphate | cytosol | - | TPMT | -
Purine-nucleoside phosphorylase (guanosine) | Orthophosphate + thioguanosine → Alpha-D-Ribose 1-phosphate + 6-thioguanine | cytosol | - | PNPH | -
6-Thioguanine phosphoribosyltransferase | 5-Phospho-alpha-D-ribose 1-diphosphate + 6-thioguanine → Diphosphate + 6-thioguanosine monophosphate | cytosol | - | HPRT | -

Genes: TPMT, HPRT, GUAA, IMDH2, NDKA, NDKB, KGUA, PNPH

Subsystem: Azathioprine and 6-mercaptopurine metabolism